A KEGG organism pathway
Organism: Burkholderia pseudomallei MSHR346 (Prokaryotes > Bacteria > Betaproteobacteria > Burkholderia)
Projected from a reference pathway through KEGG orthologs, so not all of it need apply to this organism.

[Genes]
* dnaQ (GBP346_A1499): DNA polymerase III, epsilon subunit [K02342; EC 2.7.7.7]
* GBP346_A3144: exonuclease, DNA polymerase III, epsilon subunit family/GIY-YIG catalytic domain protein [K02342; EC 2.7.7.7]
* dnaE (GBP346_A1225): DNA polymerase III, alpha subunit [K02337; EC 2.7.7.7]
* GBP346_A2314: DNA polymerase III subunit tau [K02343; EC 2.7.7.7]
* GBP346_A2389: DNA polymerase III subunit delta' [K02341; EC 2.7.7.7]
* holA (GBP346_A3593): DNA polymerase III, delta subunit [K02340; EC 2.7.7.7]
* GBP346_A1010: DNA polymerase III subunit chi [K02339; EC 2.7.7.7]
* dnaN (GBP346_A4277): DNA polymerase III, beta subunit [K02338; EC 2.7.7.7]
* dnaB (GBP346_A2358): replicative DNA helicase [K02314; EC 5.6.2.3]
* GBP346_B1821: DNA primase [K02316; EC 2.7.7.101]
* GBP346_A0522: single-stranded DNA-binding protein [K03111]
* rnhA (GBP346_A1500): ribonuclease HI [K03469; EC 3.1.26.4]
* rnhB (GBP346_A2547): ribonuclease HII [K03470; EC 3.1.26.4]
* GBP346_B1842: DNA polymerase I [K02335; EC 2.7.7.7]
* ligA (GBP346_A2568): DNA ligase, NAD-dependent [K01972; EC 6.5.1.2]

The pathway described above: DNA replication - Burkholderia pseudomallei MSHR346
KEGG pathway bpr03030
Class: Genetic Information Processing > Replication and repair

A complex network of interacting proteins and enzymes is required for DNA replication. Generally, DNA replication follows a multistep enzymatic pathway. At the DNA replication fork, a DNA helicase (DnaB or MCM complex) precedes the DNA synthetic machinery and unwinds the duplex parental DNA in cooperation with the SSB or RPA. On the leading strand, replication occurs continuously in a 5 to 3 direction, whereas on the lagging strand, DNA replication occurs discontinuously by synthesis and joining of short Okazaki fragments. In prokaryotes, the leading strand replication apparatus consists of a DNA polymerase (pol III core), a sliding clamp (beta), and a clamp loader (gamma delta complex). The DNA primase (DnaG) is needed to form RNA primers. Normally, during replication of the lagging-strand DNA template, an RNA primer is removed either by an RNase H or by the 5 to 3 exonuclease activity of DNA pol I, and the DNA ligase joins the Okazaki fragments. In eukaryotes, three DNA polymerases (alpha, delta, and epsilon) have been identified. DNA primase forms a permanent complex with DNA polymerase alpha. PCNA and RFC function as a clamp and a clamp loader. FEN 1 and RNase H1 remove the RNA from the Okazaki fragments and DNA ligase I joins the DNA.
